Drug metabolism - other enzymes in Cutibacterium acnes 266
Subsystem of 909952.3 (emmamglass/PATHGENN), a genome-scale metabolic model of Cutibacterium acnes 266. It holds 11 reactions and 13 genes.
The model file names no subsystems; reactions are grouped by the subsystem or pathway that their identifiers have in BiGG, VMH, KEGG or MetaCyc, so a group may be only a fragment of its pathway.
The model names genes by KEGG entries, such as dau:Daud_2046. These are probably homologs, not this organism's own genes.

reaction | equation | compartment | EC | gene rule | PMID
rxn11749_c: 5'-deoxy-5-fluorocytidine aminohydrolase | 5'-Deoxy-5-fluorocytidine + H2O + H+ <=> Doxifluridine + NH3 | cytosol | 3.5.4.5 | dau:Daud_2046 or pak:HMPREF0675_4783 | -
rxn11750_c: 5'-deoxy-5-fluorouridine:phosphate deoxy-alpha-D-ribosyltransferase | 5-FU + 5-Deoxyribose-1-phosphate => Phosphate + Doxifluridine | cytosol | 2.4.2.4 | pac:PPA1367 | -
rxn11758_c: 5-fluorodeoxyuridine:phosphate deoxy-alpha-D-ribosyltransferase | deoxyribose-1-phosphate + 5-FU => Floxuridine + Phosphate | cytosol | 2.4.2.4 | pac:PPA1367 | -
rxn11761_c: ATP:5-fluorodeoxyuridine 5'-phosphotransferase | ATP + Floxuridine <=> 5-Fluorodeoxyuridine monophosphate + ADP + H+ | cytosol | 2.7.1.21 | pac:PPA1049 | -
rxn11760_c: ATP:5-fluorouridine 5'-phosphotransferase | 5-Fluorouridine + ATP <=> 5-Fluorouridine monophosphate + ADP + H+ | cytosol | 2.7.1.48 | pak:HMPREF0675_4778 or brx:BH708_06830 | -
rxn11766_c: 6-Methylthiopurine 5'-Monophosphate Ribonucleotide:Diphosphate Phospho-D-Ribosyltransferase | 6-Methylmercaptopurine + PRPP <=> 6-Methylthioinosine-5'-monophosphate + PPi + H+ | cytosol | 2.4.2.8 | pac:PPA0259 | -
rxn11765_c: 6-Thioinosine 5'-Monophosphate:Diphosphate Phospho-D-Ribosyltransferase | Mercaptopurine + PRPP <=> 6-Thioinosine 5'-monophosphate + PPi + H+ | cytosol | 2.4.2.8 | pac:PPA0259 | -
rxn11768_c: 6-thioinosine 5'-monophosphate:NAD+ oxidoreductase | 6-Thioinosine 5'-monophosphate + H2O + NAD <=> 6-Thioxanthine 5'-monophosphate + NADH + H+ | cytosol | 1.1.1.205 | paw:PAZ_c07570 or pav:TIA2EST22_08680 or pac:PPA1767 | -
rxn11772_c: 6-Thioxanthine 5'-Monophosphate:L-Glutamine Amido-Ligase (Amp-Forming) | H2O + ATP + L-Glutamine + 6-Thioxanthine 5'-monophosphate <=> 6-Thioguanosine monophosphate + PPi + AMP + L-Glutamate + 3 H+ | cytosol | 6.3.5.2 | pak:HMPREF0675_4821 or kse:Ksed_19600 | -
rxn11773_c: 6-Thioguanosine Monophosphate:Diphosphate Phospho-D-Ribosyltransferase | Thioguanine + PRPP <=> 6-Thioguanosine monophosphate + PPi + H+ | cytosol | 2.4.2.8 | pac:PPA0259 | -
rxn15727_c: SN38 glucuronide glucuronosohydrolase | SN-38G + H2O <=> SN-38 + beta-D-Glucuronic acid | cytosol | 3.2.1.31 | pcn:TIB1ST10_11880 | -